# Folate transport and metabolism - Salmonella enterica subsp. enterica serovar Agona SL483
KEGG pathway sea04981
Organism: Salmonella enterica subsp. enterica serovar Agona SL483 (Prokaryotes > Bacteria > Enterobacteria > Salmonella)
Derived from the reference map by orthology, which does not show that the pathway is active here.
Class: Organismal Systems > Digestive system

Genes
  SeAg_B3221: 5-formyltetrahydrofolate cyclo-ligase [K01934; EC 6.3.3.2]
  folA (SeAg_B0096): dihydrofolate reductase [K00287; EC 1.5.1.3]
  glyA (SeAg_B2710): serine hydroxymethyltransferase [K00600; EC 2.1.2.1]
  thyA (SeAg_B3148): thymidylate synthase [K00560; EC 2.1.1.45]
  metH (SeAg_B4435): methionine synthase [K00548; EC 2.1.1.13]
